38323.36 (emmamglass/PATHGENN): Fluorobenzoate degradation
Organism: Bartonella henselae
5 reactions and 1 gene.
The model file names no subsystems; reactions are grouped by the subsystem or pathway that their identifiers have in BiGG, VMH, KEGG or MetaCyc, so a group may be only a fragment of its pathway.
Gene identifiers with a prefix, such as hoh:Hoch_5279, appear to be sequence matches in KEGG and can belong to other species.

1. 4-fluorobenzoate,NADH:oxygen oxidoreductase (1,2-hydroxylating), EC 1.14.12.10
   4-Fluorobenzoate + NADH + O2 + H+ ⇌ 4-Fluorocyclohexadiene-cis,cis-1,2-diol-1-carboxylate + NAD  (cytosol)
   Genes: hoh:Hoch_5279

2. 2-fluorobenzoate,NADH:oxygen oxidoreductase (1,2-hydroxylating), EC 1.14.12.10
   2-Fluorobenzoate + NADH + O2 + H+ ⇌ 2-Fluorocyclohexadiene-cis,cis-1,2-diol-1-carboxylate + NAD  (cytosol)
   Genes: hoh:Hoch_5279

3. 3-fluorobenzoate,NADH:oxygen oxidoreductase (1,2-hydroxylating), EC 1.14.12.10
   3-Fluorobenzoate + NADH + O2 + H+ ⇌ 3-Fluorocyclohexadiene-cis,cis-1,2-diol-1-carboxylate + NAD  (cytosol)
   Genes: hoh:Hoch_5279

4. 2-fluorobenzoate,NADH:oxygen oxidoreductase (1,2-hydroxylating), EC 1.14.12.10
   NADH + O2 + H+ + 2-Fluorobenzoate ⇌ 6-Fluorocyclohexadiene-cis,cis-1,2-diol-1-carboxylate + NAD  (cytosol)
   Genes: hoh:Hoch_5279

5. 3-fluorobenzoate,NADH:oxygen oxidoreductase (1,2-hydroxylating), EC 1.14.12.10
   NADH + O2 + H+ + 3-Fluorobenzoate ⇌ 5-Fluorocyclohexadiene-cis,cis-1,2-diol-1-carboxylate + NAD  (cytosol)
   Genes: hoh:Hoch_5279